A KEGG organism pathway
Organism: Methylobacterium sp. DM1 (Prokaryotes > Bacteria > Alphaproteobacteria > Methylobacterium)
The steps and any description are KEGG's general ones. This genome's genes are matched to them by orthology.
Only part of this genome's gene assignments is listed here.

Genes
C0214_11745: RNA degradosome polyphosphate kinase [K00937; EC 2.7.4.1]
pnp (C0214_22170): polyribonucleotide nucleotidyltransferase [K00962; EC 2.7.7.8]
C0214_08300: CCA tRNA nucleotidyltransferase [K00970; EC 2.7.7.19]
C0214_15585: phosphopyruvate hydratase [K01689; EC 4.2.1.11]
rho (C0214_10025): transcription termination factor Rho [K03628]
recQ (C0214_00030): DNA helicase RecQ [K03654; EC 5.6.2.4]
groL (C0214_26180): chaperonin GroEL [K04077; EC 5.6.1.7]
C0214_24530: helicase [K05592; EC 5.6.2.7]
C0214_20645: ribonuclease [K08300; EC 3.1.26.12]
C0214_14570: RNA helicase [K11927; EC 5.6.2.7]
rnr (C0214_13340): ribonuclease R [K12573; EC 3.1.13.1]
ppk2 (C0214_25940): polyphosphate kinase 2 [K22468; EC 2.7.4.34]

The pathway described above: RNA degradation - Methylobacterium sp. DM1
KEGG pathway metd03018
Class: Genetic Information Processing > Folding, sorting and degradation
